One subsystem of RECON1_biomass (MarindeMasLab/22123-computational-precision-medicine-course), a genome-scale metabolic model of Homo sapiens: 19 reactions and 6 genes.
The model file names no subsystems; reactions are grouped by the subsystem or pathway that their identifiers have in BiGG, VMH, KEGG or MetaCyc, so a group may be only a fragment of its pathway.

1. Beta oxidation of long chain fatty acid
   3 CoA + 3 H2O + 3 NAD+ + Nervonyl coenzyme A + 3 O2 => 3 Acetyl-CoA + 3 Hydrogen peroxide + 3 H+ + 3 NADH + Octadecenoyl-CoA (n-C18:1CoA)  (peroxisome/glyoxysome)
   Genes: (EHHADH and ACOX1 and ACAA1) or (EHHADH and ACAA1 and ACOX1) or (ACAA1 and HSD17B4 and ACOX1) or (HSD17B4 and ACOX1 and ACAA1)

2. Beta oxidation of long chain fatty acid
   CoA + H2O + NAD+ + O2 + Tetracosatetraenoyl coenzyme A => Acetyl-CoA + Adrenyl coenzyme A + Hydrogen peroxide + H+ + NADH  (peroxisome/glyoxysome)
   Genes: (ACAA1 and EHHADH and ACOX1) or (ACAA1 and ACOX1 and HSD17B4) or (ACOX1 and HSD17B4 and ACAA1) or (ACAA1 and ACOX1 and EHHADH)

3. Beta oxidation of long chain fatty acid
   Adrenyl coenzyme A + CoA + H2O + NAD+ + O2 => Acetyl-CoA + C20:4-CoA + Hydrogen peroxide + H+ + NADH  (peroxisome/glyoxysome)
   Genes: (ACAA1 and HSD17B4 and ACOX1) or (EHHADH and ACOX1 and ACAA1) or (ACAA1 and ACOX1 and HSD17B4) or (EHHADH and ACOX1 and ACAA1)

4. Beta oxidation of long chain fatty acid
   CoA + H2O + NAD+ + O2 + Tetracosapentaenoyl coenzyme A, n-3 => Acetyl-CoA + Clupanodonyl CoA + Hydrogen peroxide + H+ + NADH  (peroxisome/glyoxysome)
   Genes: (ACAA1 and ACOX1 and HSD17B4) or (EHHADH and ACAA1 and ACOX1) or (ACOX1 and EHHADH and ACAA1) or (HSD17B4 and ACAA1 and ACOX1)

5. Beta oxidation of long chain fatty acid
   CoA + H2O + NAD+ + O2 + Tetracosapentaenoyl coenzyme A, n-6 => Acetyl-CoA + Docosa-4,7,10,13,16-pentaenoyl coenzyme A + Hydrogen peroxide + H+ + NADH  (peroxisome/glyoxysome)
   Genes: (ACAA1 and ACOX1 and EHHADH) or (HSD17B4 and ACOX1 and ACAA1) or (ACOX1 and EHHADH and ACAA1) or (ACOX1 and HSD17B4 and ACAA1)

6. Beta oxidation of long chain fatty acid
   2 CoA + Docosa-4,7,10,13,16-pentaenoyl coenzyme A + 2 H2O + 2 NAD+ => 2 Acetyl-CoA + 2 H+ + Gamma-linolenoyl-CoA + 2 NADH  (peroxisome/glyoxysome)
   Genes: (ACAA1 and ACOX1 and HSD17B4) or (HSD17B4 and ACOX1 and ACAA1) or (EHHADH and ACOX1 and ACAA1) or (EHHADH and ACOX1 and ACAA1)

7. Beta oxidation of long chain fatty acid
   5 CoA + 5 H2O + Gamma-linolenoyl-CoA + 5 NAD+ + 2 O2 => 5 Acetyl-CoA + 2 Hydrogen peroxide + 5 H+ + 5 NADH + Octanoyl-CoA (n-C8:0CoA)  (peroxisome/glyoxysome)
   Genes: (ACAA1 and ACOX1 and HSD17B4) or (ACAA1 and ACOX1 and HSD17B4) or (EHHADH and ACOX1 and ACAA1) or (EHHADH and ACOX1 and ACAA1)

8. Beta oxidation of long chain fatty acid
   CoA + Docosa-4,7,10,13,16-pentaenoyl coenzyme A + H2O + NAD+ + O2 => Acetyl-CoA + Hydrogen peroxide + H+ + NADH + Timnodonyl coenzyme A  (peroxisome/glyoxysome)
   Genes: (ACOX1 and ACAA1 and EHHADH) or (ACAA1 and ACOX1 and HSD17B4) or (ACAA1 and EHHADH and ACOX1) or (ACAA1 and HSD17B4 and ACOX1)

9. Beta oxidation of long chain fatty acid
   CoA + H2O + NAD+ + Timnodonyl coenzyme A => Acetyl-CoA + H+ + NADH + Stearidonyl coenzyme A  (peroxisome/glyoxysome)
   Genes: (ACOX1 and EHHADH and ACAA1) or (ACAA1 and ACOX1 and EHHADH) or (ACAA1 and HSD17B4 and ACOX1) or (HSD17B4 and ACAA1 and ACOX1)

10. Beta oxidation of long chain fatty acid
   5 CoA + 5 H2O + 5 NAD+ + O2 + Stearidonyl coenzyme A => 5 Acetyl-CoA + Hydrogen peroxide + 5 H+ + 5 NADH + Octanoyl-CoA (n-C8:0CoA)  (peroxisome/glyoxysome)
   Genes: (ACAA1 and ACOX1 and HSD17B4) or (ACAA1 and ACOX1 and EHHADH) or (HSD17B4 and ACOX1 and ACAA1) or (ACAA1 and ACOX1 and EHHADH)

11. Beta oxidation of long chain fatty acid
   CoA + H2O + NAD+ + O2 + Tetracosahexaenoyl coenzyme A => Acetyl-CoA + Cervonyl coenzyme A + Hydrogen peroxide + H+ + NADH  (peroxisome/glyoxysome)
   Genes: (EHHADH and ACOX1 and ACAA1) or (HSD17B4 and ACOX1 and ACAA1) or (ACAA1 and ACOX1 and HSD17B4) or (EHHADH and ACOX1 and ACAA1)

12. Beta oxidation of long chain fatty acid
   Cervonyl coenzyme A + CoA + H2O + NAD+ => Acetyl-CoA + H+ + NADH + Timnodonyl coenzyme A  (peroxisome/glyoxysome)
   Genes: (HSD17B4 and ACOX1 and ACAA1) or (EHHADH and ACOX1 and ACAA1) or (ACAA1 and ACOX1 and EHHADH) or (HSD17B4 and ACOX1 and ACAA1)

13. Beta oxidation of long chain fatty acid
   CoA + H2O + Hexacosanoyl CoA n C260CoA + NAD+ + O2 => Acetyl-CoA + Hydrogen peroxide + H+ + Lignocericyl coenzyme A + NADH  (peroxisome/glyoxysome)
   Genes: (HSD17B4 and ACOX1 and ACAA1) or (ACOX1 and ACAA1 and HSD17B4) or (ACAA1 and EHHADH and ACOX1) or (EHHADH and ACOX1 and ACAA1)

14. Beta oxidation of long chain fatty acid
   2 CoA + 2 H2O + Lignocericyl coenzyme A + 2 NAD+ + 2 O2 => 2 Acetyl-CoA + Arachidyl coenzyme A + 2 Hydrogen peroxide + 2 H+ + 2 NADH  (peroxisome/glyoxysome)
   Genes: (HSD17B4 and ACOX1 and ACAA1) or (ACAA1 and ACOX1 and EHHADH) or (ACOX1 and ACAA1 and EHHADH) or (ACAA1 and ACOX1 and HSD17B4)

15. Beta oxidation of long chain fatty acid
   Arachidyl coenzyme A + CoA + H2O + NAD+ + O2 => Acetyl-CoA + Hydrogen peroxide + H+ + NADH + Stearoyl-CoA (n-C18:0CoA)  (peroxisome/glyoxysome)
   Genes: (ACOX1 and ACAA1 and HSD17B4) or (ACAA1 and HSD17B4 and ACOX1) or (ACOX1 and EHHADH and ACAA1) or (EHHADH and ACAA1 and ACOX1)

16. Beta oxidation of long chain fatty acid
   CoA + H2O + NAD+ + O2 + Stearoyl-CoA (n-C18:0CoA) => Acetyl-CoA + Hydrogen peroxide + H+ + NADH + Palmitoyl-CoA (n-C16:0CoA)  (peroxisome/glyoxysome)
   Genes: (ACAA1 and EHHADH and ACOX1) or (HSD17B4 and ACOX1 and ACAA1) or (ACOX1 and ACAA1 and EHHADH) or (ACOX1 and HSD17B4 and ACAA1)

17. Beta oxidation of long chain fatty acid
   4 CoA + 4 H2O + 4 NAD+ + 4 O2 + Palmitoyl-CoA (n-C16:0CoA) => 4 Acetyl-CoA + 4 Hydrogen peroxide + 4 H+ + 4 NADH + Octanoyl-CoA (n-C8:0CoA)  (peroxisome/glyoxysome)
   Genes: (ACOX1 and ACAA1 and HSD17B4) or (ACOX1 and EHHADH and ACAA1) or (EHHADH and ACAA1 and ACOX1) or (ACAA1 and ACOX1 and HSD17B4)

18. Peroxisomal lumped long chain fatty acid oxidation
   3 CoA + 3 H2O + 3 NAD+ + 2 O2 + Pristanoyl-CoA; 2,6,10,14-tetramethylpentadecanoyl-CoA => Acetyl-CoA + 4,8 dimethylnonanoyl-CoA + 2 Hydrogen peroxide + 3 H+ + 3 NADH + 2 Propanoyl-CoA  (peroxisome/glyoxysome)
   Genes: ACAA1 and ACOX3 and HSD17B4 and EHHADH

19. Phytanoyl-CoA dioxygenase, peroxisomal, EC 1.14.11.18
   2-Oxoglutarate + O2 + Phytanoyl-CoA(4-) => CO2 + 2-Hydroxyphytanoyl-CoA + Succinate  (peroxisome/glyoxysome)
   Genes: PHYH

Subsystem: Fatty acid oxidation, peroxisome